model_Enovogranatense_leaf (Grupo-de-Diseno-de-Productos-y-Procesos/GEMs-E.-novogranatense): Transport, Peroxisomal
Organism: an organism or community that the file does not name
14 reactions.
The model file names no subsystems; reactions are grouped by the subsystem or pathway that their identifiers have in BiGG, VMH, KEGG or MetaCyc, so a group may be only a fragment of its pathway.

1. H2Ot5 (rxn05319_c0)
   H2O [extracellular space] <=> H2O [cytosol]
   MetaNetX MNXR98641

2. H2Ot5 (rxn05319_d0)
   H2O [d0] <=> H2O [cytosol]
   MetaNetX MNXR98641

3. H2Ot5 (rxn05319_m0)
   H2O [m0] <=> H2O [cytosol]
   MetaNetX MNXR98641

4. H2Ot5 (rxn05319_v0)
   H2O [v0] <=> H2O [cytosol]
   MetaNetX MNXR98641

5. H2Ot5 (rxn05319_x0)
   H2O [compartment x0] <=> H2O [cytosol]
   MetaNetX MNXR98641

6. CO2 transport via diffusion (rxn05467_c0)
   CO2 [extracellular space] <=> CO2 [cytosol]
   MetaNetX MNXR96810

7. CO2 transport via diffusion (rxn05467_d0)
   CO2 [d0] <=> CO2 [cytosol]
   MetaNetX MNXR96810

8. CO2 transport via diffusion (rxn05467_m0)
   CO2 [m0] <=> CO2 [cytosol]
   MetaNetX MNXR96810

9. citrate transport, mitochondrial (rxn09777_d0)
   Citrate [cytosol] + Isocitrate [d0] <=> Citrate [d0] + Isocitrate [cytosol]
   MetaNetX MNXR96755

10. citrate transport, mitochondrial (rxn09777_m0)
   Citrate [cytosol] + Isocitrate [m0] <=> Citrate [m0] + Isocitrate [cytosol]
   MetaNetX MNXR96755

11. citrate transport, mitochondrial (rxn09777_x0)
   Citrate [cytosol] + Isocitrate [compartment x0] <=> Citrate [compartment x0] + Isocitrate [cytosol]
   MetaNetX MNXR96755

12. EX_akg_e (rxn10923_d0)
   2-Oxoglutarate [d0] <=> 2-Oxoglutarate [cytosol]
   MetaNetX MNXR95663

13. EX_akg_e (rxn10923_m0)
   2-Oxoglutarate [m0] <=> 2-Oxoglutarate [cytosol]
   MetaNetX MNXR95663

14. EX_akg_e (rxn10923_x0)
   2-Oxoglutarate [compartment x0] <=> 2-Oxoglutarate [cytosol]
   MetaNetX MNXR95663